One subsystem of H. lacustris strain nies (asaldivar93/haematococcus_lacustris), a genome-scale metabolic model of an organism or community that the file does not name: 7 reactions and 1 gene.
The model file names no subsystems; reactions are grouped by the subsystem or pathway that their identifiers have in BiGG, VMH, KEGG or MetaCyc, so a group may be only a fragment of its pathway.

1. 3-oxopropionyl-CoA:NAD+ oxidoreductase
   H+ + malonyl-CoA + NADPH <-> 3-oxopropanoyl-CoA + H2O + NADP(+)  (cytoplasm)

2. 3-hydroxypropionyl-CoA:NADP+ oxidoreductase, EC 1.1.1.-, 1.1.1.36
   3-oxopropanoyl-CoA + H+ + NADPH <-> 3-hydroxypropanoyl-CoA + NADP(+)  (cytoplasm)

3. propanoyl-CoA:phosphate propanoyltransferase, chloroplast, EC 2.3.1.-, 2.3.1.222, 2.3.1.8
   CoA + propanoyl phosphate -> phosphate + propanoyl-CoA  (chloroplast)

4. propanoyl-CoA:phosphate propanoyltransferase, mitochondria, EC 2.3.1.-, 2.3.1.222, 2.3.1.8
   CoA + propanoyl phosphate -> phosphate + propanoyl-CoA  (mitochondrion)

5. 3-hydroxypropionate dehydrogenase, EC 1.1.1.59
   3-hydroxypropanoate + NAD(+) <-> H+ + NADH + 3-oxopropanoate  (cytoplasm)
   Genes: GFH06127.1

6. Methylmalonyl-CoA epimerase, EC 5.1.99.1
   (R)-methylmalonyl-CoA <-> (S)-methylmalonyl-CoA  (mitochondrion)

7. Methylmalonyl-CoA mutase, EC 5.4.99.2
   (R)-methylmalonyl-CoA <-> succinyl-CoA  (mitochondrion)

Subsystem: G_Propanoate metabolism